. (ModelSEED/MicrobiomeNotebooks), a genome-scale metabolic model of Holdemania filiformis DSM 12042: subsystems with one or two reactions
The model file names no subsystems; reactions are grouped by the subsystem or pathway that their identifiers have in BiGG, VMH, KEGG or MetaCyc, so a group may be only a fragment of its pathway.

- H2O + PPi -> 2 Phosphate + H+ in the cytosol. diphosphate phosphohydrolase (EC 3.6.1.1), encoded by DKNBGD_02755 or DKNBGD_12730 or DKNBGD_11425 or DKNBGD_14025 or DKNBGD_11425 or DKNBGD_14025.
Subsystem: (aminomethyl)phosphonate degradation

- D-Arabinose <-> D-Ribulose in the cytosol. D-arabinose aldose-ketose-isomerase (EC 5.3.1.3), encoded by DKNBGD_15065.
Subsystem: D-arabinose degradation II

- ATP + Acetate <-> ADP + Acetylphosphate in the cytosol. ATP:acetate phosphotransferase (EC 2.7.2.1, 2.7.2.15), encoded by DKNBGD_08705.
- Sulfite + Acetylphosphate -> Phosphate + Sulfoacetaldehyde in the cytosol. acetyl-phosphate:sulfite S-acetyltransferase (acyl-phosphate hydrolysing, 2-oxoethyl-forming) (EC 2.3.3.15), no gene assigned.
Subsystem: Taurine and hypotaurine metabolism

- NAD + 2-Deoxy-D-gluconate <-> NADH + H+ + 3-Dehydro-2-deoxy-D-gluconate in the cytosol. 2-deoxy-D-gluconate 3-dehydrogenase (EC 1.1.1.125), encoded by DKNBGD_11325 or DKNBGD_12450.
Subsystem: 2-deoxy-D-glucose 6-phosphate degradation

- L-Glutamate + L-3-Cyanoalanine <-> H2O + gamma-Glutamyl-beta-cyanoalanine in the cytosol. (5-Glutamyl)-peptide:amino-acid 5-glutamyltransferase (EC 2.3.2.2), encoded by DKNBGD_17390.
Subsystem: Cyanoamino acid metabolism

- H2O + Estrone 3-sulfate <-> Sulfate + H+ + Estrone in the cytosol. Estrone 3-sulfate sulfohydrolase (EC 3.1.6.1, 3.1.6.2), encoded by DKNBGD_02020 or DKNBGD_05295 or DKNBGD_10985 or DKNBGD_16945 or DKNBGD_17420.
Subsystem: Steroid hormone biosynthesis

- Pyruvate + L-Aspartate4-semialdehyde -> 2 H2O + H+ + Dihydrodipicolinate in the cytosol. L-Aspartate-4-semialdehyde hydro-lyase (adding pyruvate and cyclizing) (EC 4.2.1.52), encoded by DKNBGD_04400 or DKNBGD_06890.
Subsystem: L-lysine biosynthesis I

- Sedoheptulose 1,7-bisphosphate <-> Glycerone-phosphate + D-Erythrose4-phosphate in the cytosol. Sedoheptulose 1,7-bisphosphate D-glyceraldehyde-3-phosphate-lyase (EC 4.1.2.-, 4.1.2.13), encoded by DKNBGD_01950 or DKNBGD_07540.
- D-fructose-6-phosphate + Glyceraldehyde3-phosphate <-> D-Xylulose5-phosphate + D-Erythrose4-phosphate in the cytosol. D-Fructose 6-phosphate:D-glyceraldehyde-3-phosphate glycolaldehyde transferase (EC 2.2.1.1), encoded by DKNBGD_02410 or DKNBGD_02415 or DKNBGD_09045 or DKNBGD_09050 or DKNBGD_02415 or DKNBGD_09045 or DKNBGD_02410 or DKNBGD_09050.
Subsystem: Carbon fixation in photosynthetic organisms

- ATP + Lipoate -> PPi + Lipoyl-AMP in the cytosol. ATP:lipoate adenylyltransferase (EC 2.7.7.63), encoded by DKNBGD_08940.
- ATP + (R)-Lipoic acid -> PPi + Lipoyl-AMP in the cytosol. ATP:lipoate adenylyltransferase (EC 2.7.7.63), encoded by DKNBGD_08940.
Subsystem: Lipoic acid metabolism

- H2O + L-Ascorbate 6-phosphate -> 3-keto-L-gulonate-6-phosphate in the cytosol. L-ascorbate 6-phosphate lactonase (EC 3.1.1.-), encoded by DKNBGD_02360.
- D-Glucarate -> H2O + 5-Dehydro-4-deoxy-D-glucarate in the cytosol. D-Glucarate hydro-lyase (EC 4.2.1.40), encoded by DKNBGD_13795.
Subsystem: Ascorbate and aldarate metabolism

- 2-Oxoglutarate + L-Tyrosine <-> L-Glutamate + p-hydroxyphenylpyruvate in the cytosol. L-Tyrosine:2-oxoglutarate aminotransferase (EC 2.6.1.1, 2.6.1.5, 2.6.1.57), encoded by DKNBGD_02160 or DKNBGD_03885 or DKNBGD_04845 or DKNBGD_04850 or DKNBGD_04845 or DKNBGD_03885.
Subsystem: Ubiquinone and other terpenoid-quinone biosynthesis

- 5-Deoxy glucuronic acid <-> DKH in the cytosol. 5-Deoxy-glucuranate isomerase (EC 5.3.1.-), encoded by DKNBGD_11385 or DKNBGD_11385.
- 2-Inosose -> H2O + DKDI in the cytosol. 2,4,6/3,5-Pentahydroxycyclohexanone hydro-lyase (EC 4.2.1.44), encoded by DKNBGD_13795.
Subsystem: Inositol phosphate metabolism

- Isopentenyldiphosphate + Farnesyldiphosphate -> PPi + H+ + trans,trans,cis-Geranylgeranyl diphosphate in the cytosol. Farnesyl diphosphate:Isopentenyl diphosphate farnesyl cistransferase (EC 2.5.1.-), encoded by DKNBGD_06430.
Subsystem: rubber biosynthesis

- NADH + H+ + Butanal -> NAD + n-Butanol in the cytosol. rxn02527 (EC 1.1.1.-), encoded by DKNBGD_15915.
- ATP + CoA + Acetoacetate -> PPi + AMP + H+ + Acetoacetyl-CoA in the cytosol. Acetoacetate:CoA ligase (AMP-forming) (EC 6.2.1.16), encoded by DKNBGD_10805.
Subsystem: Butanoate metabolism

- Phosphoenolpyruvate + Glycerone <-> Pyruvate + Glycerone-phosphate in the cytosol. Phosphoenolpyruvate:glycerone phosphotransferase (EC 2.7.1.121), encoded by DKNBGD_03990.
Subsystem: glycerol degradation V

- H2O + GSH <-> L-Glutamate + Cys-Gly in the cytosol. glutathione gamma-glutamylaminopeptidase (EC 2.3.2.2, 3.4.19.13), encoded by DKNBGD_17390.
- H2O + Cys-Gly <-> Glycine + L-Cysteine in the cytosol. L-cysteinylglycine dipeptidase (EC 3.4.11.1, 3.4.11.2, 3.4.11.23), encoded by DKNBGD_14445 or DKNBGD_04470 or DKNBGD_11810 or DKNBGD_09180.
Subsystem: Glutathione metabolism

- L-Alanine <-> D-Alanine in the cytosol. alanine racemase (EC 5.1.1.1), encoded by DKNBGD_13170 or DKNBGD_16100.
- ATP + 2 D-Alanine -> ADP + Phosphate + H+ + Ala-Ala in the cytosol. D-AlanineD-Alanine ligase (ADP-forming) (EC 6.3.2.4), encoded by DKNBGD_12865 or DKNBGD_16095.
Subsystem: D-Alanine metabolism

- ATP + Thiamin -> AMP + TPP + H+ in the cytosol. ATP:thiamine diphosphotransferase (EC 2.7.6.2), encoded by DKNBGD_10260 or DKNBGD_10260.
- Pyruvate + H+ + Glyceraldehyde3-phosphate -> CO2 + 1-deoxy-D-xylulose5-phosphate in the cytosol. 1-Deoxy-D-xylulose-5-phosphate pyruvate-lyase (carboxylating) (EC 2.2.1.7), encoded by DKNBGD_08835.
Subsystem: Thiamine metabolism

- Isopentenyldiphosphate + Geranylgeranyl diphosphate -> PPi + H+ + pendp in the cytosol. geranylgeranyl-diphosphate:isopentenyl-diphosphate transtransferase (EC 2.5.1.81), encoded by DKNBGD_11150.
Subsystem: ophiobolin F biosynthesis

- 3-phosphoadenylylsulfate + trdrd -> Adenosine 3-5-bisphosphate + H+ + Sulfite + trdox in the cytosol. adenosine 3',5'-bisphosphate,sulfite:oxidized-thioredoxin oxidoreductase (3'-phosphoadenosine-5'-phosphosulfate -forming) (EC 1.8.4.8), encoded by DKNBGD_11295 or DKNBGD_12045.
Subsystem: Sulfur metabolism

- UDP-N-acetylglucosamine + Undecaprenylphosphate <-> UMP + Undecaprenyl diphospho N-acetyl-glucosamine in the cytosol. UDP-N-acetyl-D-glucosamine:undecaprenyl-phosphate N-acetyl-D-glucosamine phosphotransferase (EC 2.7.8.33), encoded by DKNBGD_02890.
Subsystem: enterobacterial common antigen biosynthesis

- NADP + Hg <-> NADPH + H+ + Hg2+ in the cytosol. Hg:NADP+ oxidoreductase (EC 1.16.1.1), encoded by DKNBGD_05045.
Subsystem: phenylmercury acetate degradation

- Succinate + Ubiquinone-8 -> Fumarate + Ubiquinol-8 in the cytosol. fumarate reductase complex (i.e. FRD, involved in anaerobic respiration, repressed in aerobic respiration) (EC 1.3.5.1, 1.3.99.1), encoded by DKNBGD_00165 or DKNBGD_00820 or DKNBGD_02180 or DKNBGD_03570 or DKNBGD_06470 or DKNBGD_13760 or DKNBGD_16535 or DKNBGD_17255.
Subsystem: aerobic respiration I (cytochrome c)

- H2O + ATP + Selenide -> Phosphate + AMP + 2 H+ + Selenophosphate in the cytosol. ATP:selenide, water phosphotransferase (EC 2.7.9.3), encoded by DKNBGD_09780.
Subsystem: Selenocompound metabolism

- ATP + CoA + ocdca -> PPi + AMP + H+ + strcoa in the cytosol. acyl-coenzyme A ligase (EC 6.2.1.3), encoded by DKNBGD_10805.
- ATP + CoA + Myristic acid -> PPi + AMP + H+ + Myristoyl-CoA in the cytosol. acyl-coenzyme A ligase (EC 6.2.1.3), encoded by DKNBGD_10805.
Subsystem: long-chain fatty acid activation

- FAD + Succinate + H+ -> Fumarate + FADH2 in the cytosol. Succinate:(acceptor) oxidoreductase (EC 1.3.99.1), encoded by DKNBGD_00165 or DKNBGD_00820 or DKNBGD_02180 or DKNBGD_03570 or DKNBGD_06470 or DKNBGD_13760 or DKNBGD_16535 or DKNBGD_17255.
Subsystem: Carbon fixation pathways in prokaryotes

- S-Dihydroorotate + Ubiquinone-8 -> Orotate + Ubiquinol-8 in the cytosol. (S)-dihydroorotate:quinone oxidoreductase (EC 1.3.3.1, 1.3.5.2), encoded by DKNBGD_10725.
Subsystem: superpathway of histidine, purine, and pyrimidine biosynthesis

- ATP + Decanoate + ACP -> PPi + AMP + H+ + Decanoyl-ACP in the cytosol. acyl-[acyl-carrier-protein] synthetase  (n-C10:0) (EC 6.2.1.20), encoded by DKNBGD_10810 or DKNBGD_11690.
Subsystem: 9-decynoate biosynthesis

- ATP + Sedoheptulose7-phosphate -> ADP + H+ + Sedoheptulose 1,7-bisphosphate in the cytosol. ATP:Sedoheptulose 7-phosphate 1-phosphotransferase (EC 2.7.1.11), encoded by DKNBGD_09905.
Subsystem: sedoheptulose bisphosphate bypass

- Glyceraldehyde3-phosphate -> Phosphate + enolaldehyde in the cytosol. RXN-8075, encoded by DKNBGD_04150.
Subsystem: lactate biosynthesis (archaea)

- NAD + CoA + Pyruvate -> NADH + CO2 + Acetyl-CoA in the cytosol. pyruvate:NAD+ 2-oxidoreductase (CoA-acetylating) (EC 1.2.1.-, 1.2.1.M10, 1.2.4.1), encoded by DKNBGD_08935.
Subsystem: pyruvate fermentation to acetate and lactate I

- L-Ascorbate [extracellular] + Phosphoenolpyruvate [cytosol] <-> Pyruvate [cytosol] + L-Ascorbate 6-phosphate [cytosol]. L-ascorbate transport via PEP:Pyr PTS (periplasm), encoded by DKNBGD_02380 and DKNBGD_02385.
Subsystem: L-ascorbate degradation I (bacterial, anaerobic)

- ADP [cytosol] + Phosphate [cytosol] + 4 H+ [extracellular] <-> H2O [cytosol] + ATP [cytosol] + 3 H+ [cytosol]. F(1)-ATPase (EC 3.6.3.14, 7.1.2.2), encoded by DKNBGD_06000 or DKNBGD_06010 or DKNBGD_06005 or DKNBGD_06020 or DKNBGD_06025 or DKNBGD_06015 or DKNBGD_06030 or DKNBGD_05995 or DKNBGD_06035.
Subsystem: ATP biosynthesis

- alpha-L-Rhamnose <-> beta-L-Rhamnose in the cytosol. RXN0-5306 (EC 5.1.3.-, 5.1.3.32), encoded by DKNBGD_04505.
Subsystem: superpathway of fucose and rhamnose degradation

- H2O + 1-Hydroxy-2-methyl-2-butenyl 4-diphosphate + Oxidized-flavodoxins <-> 2 H+ + 2-C-methyl-D-erythritol2-4-cyclodiphosphate + Reduced-flavodoxins in the cytosol. [c0] (EC 1.17.7.3), encoded by DKNBGD_06960.
Subsystem: methylerythritol phosphate pathway I

- UDP-2-acetamido-2,6-dideoxy-beta-L-talose <-> UDP-2-acetamido-2,6-dideoxy-L-galactose(2-) in the cytosol. UDP-2-acetamido-2,6-dideoxy-beta-L-talose 2-epimerase (EC 5.1.3.28), encoded by DKNBGD_09805.
Subsystem: UDP-N-acetyl-beta-L-fucosamine biosynthesis

- ATP + H2CO3 + Geranoyl-CoA -> ADP + Phosphate + H+ + Isohexenyl-glutaconyl-CoA in the cytosol. Geranoyl-CoA:carbon-dioxide ligase (ADP-forming) (EC 6.4.1.5), encoded by DKNBGD_15020.
Subsystem: Geraniol degradation

- H2O + NAD + Glyceraldehyde3-phosphate -> NADH + 2 H+ + 3-Phosphoglycerate in the cytosol. RXN-3443 (EC 1.2.1.3), encoded by DKNBGD_16900.
Subsystem: Entner-Doudoroff pathway III (semi-phosphorylative)

- NADP + Red-Thioredoxin <-> NADPH + H+ + Ox-Thioredoxin in the cytosol. NADPH-thioredoxin reductase (EC 1.8.1.9), encoded by DKNBGD_00725 or DKNBGD_11300.
Subsystem: thioredoxin pathway

- C15812 + Adenylated-ThiS-Proteins + 2 Reducedferredoxin -> AMP + Sulfur-Carrier-Proteins-ThiI + C-terminal Gly-NH-CH(2)-C(O)SH residue + 2 Oxidizedferredoxin in the cytosol. [c0], encoded by DKNBGD_09770.
Subsystem: thiazole biosynthesis I (facultative anaerobic bacteria)

- Phosphate + Maltotetraose <-> Glucose-1-phosphate + Amylotriose in the cytosol. maltodextrin phosphorylase (EC 2.4.1.1), encoded by DKNBGD_04050.
Subsystem: glycogen degradation I

- L-Cysteine + Sulfur-Carrier-Proteins-ThiI -> L-Alanine + C15812 in the cytosol. cysteine:[ThiI sulfur-carrier protein]-L-cysteine sulfurtransferase desulfurase, encoded by (DKNBGD_09775 or DKNBGD_10330) and DKNBGD_10330.
Subsystem: thiazole component of thiamine diphosphate biosynthesis I

- 4-(beta-D-ribofuranosyl)-N-succinylaminobenzene 5'-phosphate <-> Fumarate + (1S)-1-(4-aminophenyl)-1,4-anhydro-5-O-phosphonato-D-ribitol in the cytosol. [c0] (EC 4.3.2.-), encoded by DKNBGD_08365.
Subsystem: tetrahydromethanopterin biosynthesis

- 2 H+ + Carbamate -> CO2 + NH3 in the cytosol. carbamate hydro-lyase (EC 3.5.1.110, 4.2.1.104), no gene assigned.
Subsystem: Nitrogen metabolism

- 2-Oxo-6-aminocaproate -> H2O + H+ + delta1-Piperideine-2-carboxylate in the cytosol. 6-Amino-2-oxohexanoate cyclation, no gene assigned.
- H2O + NADP + 2-Aminoadipate 6-semialdehyde -> NADPH + 2 H+ + L-2-Aminoadipate in the cytosol. L-2-Aminoadipate-6-semialdehyde:NADP+ 6-oxidoreductase (EC 1.2.1.31), no gene assigned.
Subsystem: Lysine degradation

- 2-Amino-3-carboxymuconate semialdehyde -> H2O + Quinolinate in the cytosol. rxn02989, no gene assigned.
- NAD + CoA + H+ + 2-Oxoadipate -> Glutaryl-CoA + NADH + CO2 in the cytosol. 2-oxoadipate dehydrogenase complex (EC 1.2.4.2, 1.8.1.4, 2.3.1.61), no gene assigned.
Subsystem: Tryptophan metabolism

- H+ + L-2-Amino-acetoacetate -> CO2 + Aminoacetone in the cytosol. L-2-amino-3-oxobutanoate decarboxylation (spontaneous), no gene assigned.
Subsystem: aminopropanol phosphate biosynthesis II

- H2O2 + 2-Oxo-6-aminocaproate -> H2O + CO2 + 5-Aminopentanoate in the cytosol. RXN-8243, no gene assigned.
Subsystem: L-lysine degradation VII

- Sulfoacetaldehyde + L-Cysteine -> 2-(sulfomethyl)thiazolidine-4-carboxylic acid + H2O in the cytosol. sulfomethyl thiazolidine synthase, no gene assigned.
- sulfoethylcysteine + H2O -> NH3 + Pyruvate + CoM in the cytosol. coenzyme M synthase, no gene assigned.
Subsystem: coenzyme M biosynthesis I

- NADH + NH3 + H+ + 3-Methyl-2-oxobutanoate -> H2O + NAD + L-Valine in the cytosol. L-Valine:NAD+ oxidoreductase(deaminating) (EC 1.4.1.-, 1.4.1.23, 1.4.1.9), no gene assigned.
- NADH + NH3 + H+ + 4MOP -> H2O + NAD + L-Leucine in the cytosol. L-leucine:NAD+ oxidoreductase(deaminating) (EC 1.4.1.9), no gene assigned.
Subsystem: Valine, leucine and isoleucine degradation

- H2O + GTP -> 7,8-Dihydroneopterin 3'-triphosphate + Formate + H+ in the cytosol. GTP 7,8-8,9-dihydrolase (EC 3.5.4.16), no gene assigned.
Subsystem: superpathway of chorismate metabolism

- H+ + L-Tyrosine -> Tyramine + CO2 in the cytosol. L-tyrosine carboxy-lyase (tyramine-forming) (EC 4.1.1.25, 4.1.1.28), no gene assigned.
Subsystem: Tyrosine metabolism

- Pyruvate + L-Lysine -> 2-Aminoadipate 6-semialdehyde + L-Alanine in the cytosol. L-Lysine:pyruvate aminotransferase (EC 2.6.1.71), no gene assigned.
Subsystem: L-lysine degradation IX

- Inositol 3-phosphate + 5'-O-[({[(2S)-2,3-bis{[(3R,7R,11R)-3,7,11,15-tetramethylhexadecyl]oxy}propoxy]phosphinato}oxy)phosphinato]cytidine -> CMP + H+ + (2S)-2,3-bis{[(3R,7R,11R)-3,7,11,15-tetramethylhexadecyl]oxy}propyl (1S,2R,3S,4S,5R,6R)-2,3,4,6-tetrahydroxy-5-(phosphonatooxy)cyclohexyl phosphate in the cytosol. rxn44994_c0 (EC 2.7.8.39), no gene assigned.
- H2O + (2S)-2,3-bis{[(3R,7R,11R)-3,7,11,15-tetramethylhexadecyl]oxy}propyl (1S,2R,3S,4S,5R,6R)-2,3,4,6-tetrahydroxy-5-(phosphonatooxy)cyclohexyl phosphate -> Phosphate + 2,3-O-diphytanyl-sn-glycero-1-phospho-myo-inositol in the cytosol. rxn47256_c0, no gene assigned.
Subsystem: archaetidylinositol biosynthesis